Steroid metabolism in Homo sapiens
Subsystem of blankName (saracardoso/Metabolic_Models), a genome-scale metabolic model of Homo sapiens. It holds 73 reactions and 92 genes.

- 3alpha,7alpha,12alpha-trihydroxy-5beta-cholest-24-enoyl-CoA + H2O → (24R,25R)3alpha,7alpha,12alpha,24-tetrahydroxy-5beta-cholestanoyl-CoA in the mitochondria. MAR01644 (EC 4.2.1.107), encoded by ACAA1 and EHHADH and HSD17B4. PMID 10709654. KEGG R04813.
- (24R,25R)3alpha,7alpha,12alpha,24-tetrahydroxy-5beta-cholestanoyl-CoA + NAD+ ⇌ 3alpha,7alpha,12alpha-trihydroxy-5beta-24-oxocholestanoyl-CoA + H+ + NADH in the mitochondria. MAR01651 (EC 1.1.1.35, 1.1.1.211), encoded by HSD17B10 and HADHA and HADH. PMID 10709654. KEGG R04812.
- cholesterol-sulfate + H2O → cholesterol + H+ + sulfate in the cytosol. MAR01920 (EC 3.1.6.2), encoded by STS. PMID 1606923, 10049998. KEGG R08941; MetaNetX MNXR104607, MNXR112432.
- cholesterol + STAR → cholesterol-STAR in the cytosol. MAR01924, encoded by STARD7 or STARD8 or STARD13 or STAR or STARD9 or STARD4 or STARD5 or STARD6 or STARD10. PMID 15897605. Closed in the default model.
- cholesterol-STAR → cholesterol + STAR in the mitochondria. MAR01926, no gene assigned. PMID 16973755. Closed in the default model.
- cholesterol + H+ + NADPH + O2 → 22beta-hydroxycholesterol + H2O + NADP+ in the mitochondria. MAR01927 (EC 1.14.13.-), encoded by COQ6 or CYP2E1 or CYP4V2. PMID 9578606, 3024157. KEGG R02723; MetaNetX MNXR107692, MNXR124738. Closed in the default model.
- 22beta-hydroxycholesterol + H+ + NADPH + O2 → 20alpha,22beta dihydroxycholesterol + H2O + NADP+ in the mitochondria. MAR01928 (EC 1.14.15.16), encoded by CYP11A1. PMID 3024157, 9578606. KEGG R04855; MetaNetX MNXR109168, MNXR124740. Closed in the default model.
- 20alpha,22beta dihydroxycholesterol + H+ + NADPH + O2 → 2 H2O + isocaproic-aldehyde + NADP+ + pregnenolone in the mitochondria. MAR01929 (EC 1.14.15.16), encoded by CYP11A1. PMID 9578606, 3024157. KEGG R03933; MetaNetX MNXR108536. Closed in the default model.
- cholesterol + H+ + NADPH + 2 O2 → 2 H2O + isocaproic-aldehyde + NADP+ + pregnenolone in the mitochondria. MAR07935 (EC 1.14.15.6), encoded by CYP11A1. MetaNetX MNXR102249.
- H+ + NADPH + O2 + pregnenolone → 21-hydroxypregnenolone + H2O + NADP+ in the cytosol. Formation of 21-hydroxypregnenolone (EC 1.14.99.10), encoded by CYP21A2. KEGG R03784; MetaNetX MNXR108421. Closed in the default model.
- 21-hydroxypregnenolone + NAD+ → 11-deoxycorticosterone + H+ + NADH in the cytosol. Formation of 11-deoxycorticosterone (EC 1.1.1.145, 5.3.3.1), encoded by HSD3B1 or HSD3B2. KEGG R04163; MetaNetX MNXR108701. Closed in the default model.
- 17alpha-hydroxypregnenolone + H+ + NADPH + O2 → 17alpha,21-dihydroxypregnenolone + H2O + NADP+ in the cytosol. MAR01948 (EC 1.14.99.10), encoded by CYP21A2. KEGG R04675; MetaNetX MNXR109038. Closed in the default model.
- 17alpha,21-dihydroxypregnenolone + NAD+ → 11-deoxycortisol + H+ + NADH in the cytosol. MAR01949 (EC 1.1.1.145, 5.3.3.1), encoded by HSD3B1 or HSD3B2. KEGG R04849; MetaNetX MNXR109163. Closed in the default model.
- cortisol + H2O + NADP+ → 21-deoxycortisol + H+ + NADPH + O2 in the cytosol. MAR01990 (EC 1.14.99.10), encoded by CYP21A2. KEGG R02838; MetaNetX MNXR107766. Closed in the default model.
- 21-deoxycortisol + H2O + NADP+ → 11beta-hydroxyprogesterone + H+ + NADPH + O2 in the cytosol. MAR01991 (EC 1.14.99.9), encoded by CYP17A1. KEGG R04852; MetaNetX MNXR109165. Closed in the default model.
- 11beta-hydroxyprogesterone + H+ + NADPH + O2 → corticosterone + H2O + NADP+ in the cytosol. MAR01992 (EC 1.14.99.10), encoded by CYP21A2. KEGG R03849; MetaNetX MNXR108474.
- 3alpha-hydroxy-5alpha-pregnan-20-one + NADP+ ⇌ 5alpha-pregnane-3,20-dione + H+ + NADPH in the cytosol. MAR02003 (EC 1.1.1.213), encoded by AKR1C2 or AKR1C1 or AKR1C3 or AKR1C4. KEGG R08957; MetaNetX MNXR110839.
- 5alpha-pregnane-3,20-dione + NADP+ ⇌ H+ + NADPH + progesterone in the cytosol. MAR02002 (EC 1.3.1.30), encoded by SRD5A3 or SRD5A1 or SRD5A2. Rhea 21955, 21952; KEGG R02208; MetaNetX MNXR107374.
- H+ + NADPH + O2 + progesterone → 11beta-hydroxyprogesterone + H2O + NADP+ in the cytosol. MAR01993 (EC 1.14.15.4), encoded by CYP11B1 or CYP11B2. KEGG R02218; MetaNetX MNXR107383.
- H+ + NADPH + O2 + progesterone → 11-deoxycorticosterone + H2O + NADP+ in the cytosol. MAR02007 (EC 1.14.99.10), encoded by CYP21A2. PMID 3487786, 3038528. MetaNetX MNXR123737.
- H+ + NADPH + progesterone → 20alpha-hydroxy-4-pregnen-3-one + NADP+ in the cytosol. MAR07976, encoded by AKR1C1. KEGG R02209; MetaNetX MNXR95667.
- 20alpha-hydroxy-4-pregnen-3-one + NAD+ → H+ + NADH + progesterone in the cytosol. MAR10066, encoded by AKR1C1. PMID 11013348, 6935192, 10557352, 8172618. KEGG R02207.
- 5alpha-pregnane-3,20-dione + H+ + NADH ⇌ allopregnanolone + NAD+ in the cytosol. MAR02004 (EC 1.1.1.50), encoded by AKR1C4. PMID 12416991. MetaNetX MNXR103630.
- allopregnanolone + H+ + NADH + O2 → 21-hydroxyallopregnanolone + H2O + NAD+ in the cytosol. MAR02005 (EC 1.14.99.10), encoded by CYP21A2. PMID 12376740. MetaNetX MNXR103631.
- 11-deoxycorticosterone + H+ + NADPH + O2 → corticosterone + H2O + NADP+ in the mitochondria. MAR02009 (EC 1.14.15.4), encoded by CYP11B1 or CYP11B2. PMID 2592361, 1741400. MetaNetX MNXR124770. Closed in the default model.
- corticosterone + H+ + NADPH + O2 → 18-hydroxycorticosterone + H2O + NADP+ in the mitochondria. MAR02010 (EC 1.14.15.5), encoded by CYP11B2. PMID 2592361, 2256920. MetaNetX MNXR124768. Closed in the default model.
- 18-hydroxycorticosterone + H+ + NADPH + O2 → aldosterone + 2 H2O + NADP+ in the mitochondria. MAR02011 (EC 1.14.15.5), encoded by CYP11B2. PMID 2592361, 2256920. MetaNetX MNXR124766. Closed in the default model.
- bilirubin + 2 UDP-glucuronate → bilirubin-bisglucuronoside + 2 UDP in the endoplasmic reticulum. MAR04766 (EC 2.4.1.17), encoded by UGT2B10 or UGT2A3 or UGT2B28 or UGT3A1 or UGT2B4 or UGT1A6 or UGT3A2 or UGT2B7 or UGT2A1 or UGT2B15 or UGT2B17 or UGT2B11 or UGT1A5 or UGT1A9 or UGT1A1 or UGT1A8 or UGT1A10 or UGT1A3 or UGT1A7 or UGT1A4. PMID 10575553, 12920162, 16399341. KEGG R02389; MetaNetX MNXR105097, MNXR107483. Closed in the default model.
- 2 3,5-diiodo-L-tyrosine + H2O2 → dehydroalanine + 2 H2O + thyroxine in the cytosol. MAR06795 (EC 1.11.1.8), encoded by TPO. KEGG R03208; MetaNetX MNXR108021. Closed in the default model.
- 3,5-diiodo-L-tyrosine + 3-iodo-L-tyrosine + H2O2 → dehydroalanine + 2 H2O + triiodothyronine in the cytosol. MAR06796 (EC 1.11.1.8), encoded by TPO.
- NAD+ + pregnenolone → H+ + NADH + progesterone in the cytosol. MAR07930 (EC 5.3.3.1), encoded by HSD3B1 or HSD3B2. KEGG R02216; MetaNetX MNXR100726. Closed in the default model.
- 11-deoxycorticosterone + H+ + NADPH + 2 O2 → aldosterone + 2 H2O + NADP+ in the mitochondria. MAR07934 (EC 1.14.15.5), encoded by CYP11B2. MetaNetX MNXR102252.
- 17alpha-hydroxypregnenolone + H+ + NADPH + 0.5 O2 → acetaldehyde + dehydroepiandrosterone + H2O + NADP+ in the endoplasmic reticulum. MAR07936 (EC 1.14.99.9), encoded by CYP17A1. MetaNetX MNXR102254. Closed in the default model.
- dehydroepiandrosterone + NAD+ → 4-androstene-3,17-dione + H+ + NADH in the endoplasmic reticulum. MAR07954 (EC 5.3.3.1), encoded by HSD3B1 or HSD3B2. KEGG R01837; MetaNetX MNXR100727. Closed in the default model.
- 4-androstene-3,17-dione + NADPH + 2 O2 → estrone + formate + 2 H2O + NADP+ in the endoplasmic reticulum. MAR07940, encoded by CYP3A43 or CYP2D6 or CYP3A5 or CYP2C18 or CYP2E1 or CYP2J2 or CYP19A1 or CYP1B1 or CYP2C9 or CYP2C8 or CYP1A1 or CYP1A2 or CYP4B1 or CYP2U1 or CYP3A4 or CYP3A7 or CYP2S1 or CYP4F11 or CYP4Z1 or CYP4F12 or CYP4X1 or CYP4F8 or CYP2B6 or CYP2F1 or CYP2A13 or CYP2A7 or CYP2A6 or CYP3A7-CYP3A51P. MetaNetX MNXR102259. Closed in the default model.
- estrone + UDP-glucuronate → estrone-glucuronide + UDP in the endoplasmic reticulum. MAR07962 (EC 2.4.1.17), encoded by UGT1A1 or UGT1A8 or UGT1A10. KEGG R02358; MetaNetX MNXR105096. Closed in the default model.
- estrone + H+ + NADH → estradiol-17beta + NAD+ in the endoplasmic reticulum. MAR07968 (EC 1.1.1.62, 1.1.1.64), encoded by HSD17B6 or HSD17B2 or HSD17B1 or HSD17B7 or HSD17B12 or HSD17B11 or HSD17B8. KEGG R02352; MetaNetX MNXR100722. Closed in the default model.
- estradiol-17beta + UDP-glucuronate → estradiol-17beta 3-glucuronide + UDP in the endoplasmic reticulum. MAR07648 (EC 2.4.1.17), encoded by UGT2B10 or UGT2A3 or UGT2B28 or UGT3A1 or UGT2B4 or UGT1A6 or UGT3A2 or UGT2B7 or UGT2A1 or UGT2B15 or UGT2B17 or UGT2B11 or UGT1A5 or UGT1A9 or UGT1A1 or UGT1A8 or UGT1A10 or UGT1A3 or UGT1A7 or UGT1A4. KEGG R03091; MetaNetX MNXR105102, MNXR107942.
- estradiol-17beta + H+ + NADPH + O2 → estriol + H2O + NADP+ in the endoplasmic reticulum. ESTRr, no gene assigned. Closed in the default model.
- estriol + UDP-glucuronate → 16-glucuronide-estriol + UDP in the endoplasmic reticulum. MAR07984 (EC 2.4.1.17), encoded by UGT2B28 or UGT2B4 or UGT1A1 or UGT1A8 or UGT1A10. KEGG R04683; MetaNetX MNXR105104.
- estrone [endoplasmic reticulum] + H+ [cytosol] + NADPH [endoplasmic reticulum] → estradiol-17beta [endoplasmic reticulum] + NADP+ [endoplasmic reticulum]. MAR02041 (EC 1.1.1.62, 1.1.1.64), encoded by HSD17B6 or HSD17B2 or HSD17B1 or HSD17B7 or HSD17B12 or HSD17B11 or HSD17B8. PMID 19027824. KEGG R02353. Closed in the default model.
- estrone + H+ + NADPH → estradiol-17beta + NADP+ in the endoplasmic reticulum. Testicular 17-Beta-Hydroxysteroid Dehydrogenase (EC 1.1.1.62), encoded by HSD17B7. PMID 12732193. MetaNetX MNXR100715.
- 4-androstene-3,17-dione + H+ + NADH → NAD+ + testosterone in the endoplasmic reticulum. MAR07955 (EC 1.1.1.239), encoded by HSD17B6 or HSD17B2 or HSD17B8. KEGG R01836; MetaNetX MNXR100716. Closed in the default model.
- NADPH + 2 O2 + testosterone → estradiol-17beta + formate + 2 H2O + NADP+ in the endoplasmic reticulum. MAR07941, encoded by CYP3A43 or CYP2D6 or CYP3A5 or CYP2C18 or CYP2E1 or CYP2J2 or CYP19A1 or CYP1B1 or CYP2C9 or CYP2C8 or CYP1A1 or CYP1A2 or CYP4B1 or CYP2U1 or CYP3A4 or CYP3A7 or CYP2S1 or CYP4F11 or CYP4Z1 or CYP4F12 or CYP4X1 or CYP4F8 or CYP2B6 or CYP2F1 or CYP2A13 or CYP2A7 or CYP2A6 or CYP3A7-CYP3A51P. MetaNetX MNXR102260. Closed in the default model.
- H+ + NADPH + O2 + testosterone → 19-hydroxytestosterone + H2O + NADP+ in the endoplasmic reticulum. MAR07957 (EC 1.14.14.1), encoded by CYP3A43 or CYP2D6 or CYP3A5 or CYP2C18 or CYP2E1 or CYP2J2 or CYP19A1 or CYP1B1 or CYP2C9 or CYP2C8 or CYP1A1 or CYP1A2 or CYP4B1 or CYP2U1 or CYP3A4 or CYP3A7 or CYP2C19 or CYP2S1 or CYP4F11 or CYP4Z1 or CYP4F12 or CYP4X1 or CYP4F8 or CYP2B6 or CYP2F1 or CYP2A13 or CYP2A7 or CYP2A6 or CYP3A7-CYP3A51P. MetaNetX MNXR102285. Closed in the default model.
- H+ + NADPH + O2 + testosterone → 6beta-hydroxytestosterone + H2O + NADP+ in the endoplasmic reticulum. MAR07958 (EC 1.14.14.1), encoded by CYP3A7 or CYP3A7-CYP3A51P. MetaNetX MNXR102287. Closed in the default model.
- testosterone + UDP-glucuronate → testosterone glucuronide + UDP in the endoplasmic reticulum. MAR07959 (EC 2.4.1.17), encoded by UGT2B28 or UGT2B7 or UGT2B17 or UGT1A1 or UGT1A8 or UGT1A10. KEGG R02502; MetaNetX MNXR105099.
- 17alpha-hydroxypregnenolone + NAD+ → 17alpha-hydroxyprogesterone + H+ + NADH in the endoplasmic reticulum. MAR07939 (EC 5.3.3.1), encoded by HSD3B1 or HSD3B2. KEGG R03327; MetaNetX MNXR100728. Closed in the default model.
- 17alpha-hydroxyprogesterone + H+ + NADPH + O2 → 11-deoxycortisol + H2O + NADP+ in the endoplasmic reticulum. MAR07928 (EC 1.14.99.10), encoded by CYP21A2. MetaNetX MNXR102263.
- 17alpha-hydroxyprogesterone + H+ + NADPH + 0.5 O2 → 4-androstene-3,17-dione + acetaldehyde + H2O + NADP+ in the endoplasmic reticulum. MAR07938 (EC 1.14.99.9), encoded by CYP17A1. MetaNetX MNXR102257. Closed in the default model.
- cortisone + H+ + NADPH ⇌ cortisol + NADP+ in the endoplasmic reticulum. MAR07942 (EC 1.1.1.146), encoded by HSD11B1. KEGG R02836; MetaNetX MNXR100713.
- cortisone + H+ + NADH ⇌ cortisol + NAD+ in the endoplasmic reticulum. MAR07943 (EC 1.1.1.-), encoded by HSD11B2. Rhea 50211, 50208; KEGG R02834; MetaNetX MNXR100714.
- cortisol + H+ + NADPH → 11beta-hydroxyandrost-4-ene-3,17-dione + acetaldehyde + H2O + NADP+ in the endoplasmic reticulum. RE2768R (EC 2.3.1.65), encoded by CYP17A1. PMID 10049998. MetaNetX MNXR103724.
- estrone 3-sulfate + H2O → estrone + H+ + sulfate in the endoplasmic reticulum. MAR07945 (EC 3.1.6.2), encoded by STS. Rhea 31056, 31055; KEGG R03980; MetaNetX MNXR104606. Closed in the default model.
- H2O + pregnenolone sulfate → H+ + pregnenolone + sulfate in the endoplasmic reticulum. MAR07948 (EC 3.1.6.2), encoded by STS. KEGG R08942; MetaNetX MNXR104608. Closed in the default model.
- NAD+ + pregnenolone → H+ + NADH + progesterone in the endoplasmic reticulum. MAR07931 (EC 5.3.3.1), encoded by HSD3B1 or HSD3B2. KEGG R02216; MetaNetX MNXR100726. Closed in the default model.
- H+ + NADPH + O2 + progesterone → 11-deoxycorticosterone + H2O + NADP+ in the endoplasmic reticulum. MAR07932 (EC 1.14.99.10), encoded by CYP21A2. MetaNetX MNXR102262. Closed in the default model.
- H+ + NADPH + O2 + progesterone → 17alpha-hydroxyprogesterone + H2O + NADP+ in the endoplasmic reticulum. MAR07937 (EC 1.14.99.9), encoded by CYP17A1. MetaNetX MNXR102256. Closed in the default model.
- cholesterol-sulfate + H2O → cholesterol + H+ + sulfate in the endoplasmic reticulum. MAR07950 (EC 3.1.6.2), encoded by STS. KEGG R08941; MetaNetX MNXR104607. Closed in the default model.
- dehydroepiandrosterone sulfate + H2O → dehydroepiandrosterone + H+ + sulfate in the endoplasmic reticulum. MAR07952 (EC 3.1.6.2), encoded by STS. KEGG R03404; MetaNetX MNXR104605. Closed in the default model.
- androsterone + UDP-glucuronate → androsterone-glucuronide + UDP in the endoplasmic reticulum. MAR07965 (EC 2.4.1.17), encoded by UGT2B28 or UGT2B7 or UGT2B17 or UGT1A1 or UGT1A8 or UGT1A10. KEGG R02478; MetaNetX MNXR105098.
- androsterone + H+ + NADPH + 1.5 O2 → 16alpha-hydroxydehydroepiandrosterone + 2 H2O + NADP+ in the endoplasmic reticulum. MAR07970 (EC 1.1.1.270), encoded by HSD17B7. MetaNetX MNXR100723.
- 16alpha-hydroxydehydroepiandrosterone + H+ + NADH → 5alpha-androstane-3,17-dione + H2O + NAD+ in the endoplasmic reticulum. MAR07971 (EC 5.3.3.1), encoded by HSD3B1 or HSD3B2. MetaNetX MNXR100729. Closed in the default model.
- 16alpha-hydroxydehydroepiandrosterone + H+ + NADPH → 5alpha-androstane-3,17-dione + H2O + NADP+ in the endoplasmic reticulum. MAR07972 (EC 5.3.3.1), encoded by HSD3B1 or HSD3B2. MetaNetX MNXR100730. Closed in the default model.
- 17alpha-hydroxypregnenolone + NAD+ → 17alpha-hydroxyprogesterone + H+ + NADH in the cytosol. MAR07973 (EC 5.3.3.1), encoded by HSD3B1 or HSD3B2. KEGG R03327; MetaNetX MNXR100728. Closed in the default model.
- 17alpha-hydroxyprogesterone + H+ + NADPH + O2 → 21-deoxycortisol + H2O + NADP+ in the cytosol. MAR01989 (EC 1.14.15.4), encoded by CYP11B1 or CYP11B2. KEGG R03329; MetaNetX MNXR108097. Closed in the default model.
- 5-alpha-dihydrotestosterone + PAPS → 5alpha-dihydrotestosterone-sulfate + H+ + PAP in the cytosol. MAR07974 (EC 2.8.2.14), encoded by SULT2A1. MetaNetX MNXR95058.
- PAPS + testosterone → H+ + PAP + testosterone sulfate in the cytosol. MAR07978 (EC 2.8.2.14), encoded by SULT2A1. MetaNetX MNXR104957.
- etiocholanolone + UDP-glucuronate → etiocholan-3alpha-ol-17-one 3-glucuronide + UDP in the endoplasmic reticulum. MAR07980 (EC 2.4.1.17), encoded by UGT1A1 or UGT1A8 or UGT1A10. KEGG R04352; MetaNetX MNXR105103.
- 5-alpha-dihydrotestosterone + UDP-glucuronate → 5alpha-dihydrotestosterone-glucuronide + UDP in the endoplasmic reticulum. MAR07987 (EC 2.4.1.17), encoded by UGT2B28 or UGT2B4 or UGT1A1 or UGT1A8 or UGT1A10. MetaNetX MNXR105105.
- bilirubin + UDP-glucuronate ⇌ bilirubin-monoglucuronoside + UDP in the endoplasmic reticulum. UDP-Glucuronosyltransferase 1-10 Precursor, Microsomal (EC 2.4.1.17), encoded by UGT1A8. PMID 7945246. MetaNetX MNXR96258.
- 4-androstene-3,17-dione + H+ + NADPH + O2 → H2O + NADP+ + 19-Hydroxyandrost-4-Ene-3,17-Dione in the cytosol. Hydroxylation of Androst-4-Ene-3, 17-Dione (EC 1.14.14.1), encoded by CYP2D6. PMID 21962087.
- 16alpha-hydroxyestrone + H+ + NADH → estriol + NAD+ in the endoplasmic reticulum. ESTR2r (EC 6.2.1.2), no gene assigned. Closed in the default model.